Glycerolipid metabolism in Lacticaseibacillus paracasei subsp. paracasei ATCC 25302 = DSM 5622 = JCM 8130
Subsystem of Lactobacillus paracasei subsp. paracasei DSM 5622 (Tjmoutinho/Lactobacillus), a genome-scale metabolic model of Lacticaseibacillus paracasei subsp. paracasei ATCC 25302 = DSM 5622 = JCM 8130. It holds 3 reactions and 5 genes.
The model file names no subsystems; reactions are grouped by the subsystem or pathway that their identifiers have in BiGG, VMH, KEGG or MetaCyc, so a group may be only a fragment of its pathway.

reaction | equation | compartment | EC | gene rule | PMID
rxn00762_c: glycerol:NAD+ 2-oxidoreductase | NAD + Glycerol ⇌ NADH + H+ + Glycerone | cytosol | 1.1.1.6 | 1423829_._3_._peg_._1662 or 1423829_._3_._peg_._1662 | -
rxn00615_c: ATP:glycerol 3-phosphotransferase | ATP + Glycerol ⇌ ADP + H+ + Glycerol-3-phosphate | cytosol | 2.7.1.30 | 1423829_._3_._peg_._1108 or 1423829_._3_._peg_._937 | -
rxn00763_c: Glycerol:NAD+ oxidoreductase | NAD + Glycerol ⇌ NADH + H+ + D-Glyceraldehyde | cytosol | 1.1.1.-, 1.1.1.1, 1.1.1.21 | 1423829_._3_._peg_._1767 or 1423829_._3_._peg_._2634 | -